coenzyme A biosynthesis I (prokaryotic) in an organism or community that the file does not name
Subsystem of output_orthofinder_from_HS (PaulineGHG/aucomana), a genome-scale metabolic model of an organism or community that the file does not name. It holds 4 reactions and 3 genes.

- (R)-4'-phosphopantothenate + L-cysteine + CTP => H+ + (R)-4'-phosphopantothenoyl-L-cysteine + diphosphate + CMP in the cytosol. phosphopantothenoylcysteine decarboxylase/phosphopantothenate--cysteine ligase, encoded by ECIAI1_3810.
- H+ + (R)-4'-phosphopantothenoyl-L-cysteine => 4'-phosphopantetheine + CO2 in the cytosol. phosphopantothenoylcysteine decarboxylase/phosphopantothenate--cysteine ligase, encoded by ECIAI1_3810.
- H+ + 4'-phosphopantetheine + ATP => 3'-dephospho-CoA + diphosphate in the cytosol. pantetheine-phosphate adenylyltransferase, encoded by ECIAI1_3804.
- 3'-dephospho-CoA + ATP => H+ + CoA + ADP in the cytosol. dephospho-CoA kinase, encoded by ECIAI1_0101.